Path2Models BMID000000141928: Amino sugar and nucleotide sugar metabolism
Organism: Pelagibacter ubique (strain HTCC1062)
21 reactions and 19 genes.
The model assigns no subsystems; reactions are grouped by the KEGG pathway of their KEGG reaction, so a group may be only a fragment of its pathway. Arrows are two-way because the pipeline did not curate directions.

1. UTP:alpha-D-glucose-1-phosphate uridylyltransferase (MNXR37123_i), EC 2.7.7.9
   H(+) + diphosphate(3-) + UDP-D-glucose(2-) ⇌ H(+) + UTP (3-) + alpha-D-glucose 1-phosphate(2-)  (intracellular)
   Genes: SAR11_RS05435

2. alpha-D-Glucose 1-phosphate 1,6-phosphomutase (MNXR34277_i), EC 5.4.2.10, 5.4.2.2, 5.4.2.5, 5.4.2.6, 5.4.2.8
   alpha-D-glucose 6-phosphate(2-) ⇌ alpha-D-glucose 1-phosphate(2-)  (intracellular)
   Genes: SAR11_RS05820

3. UTP:N-acetyl-alpha-D-glucosamine-1-phosphate uridylyltransferase (MNXR5200_i), EC 2.7.7.23
   H(+) + diphosphate(3-) + UDP-N-acetyl-alpha-D-glucosamine(2-) ⇌ H(+) + UTP (3-) + N-acetyl-alpha-D-glucosamine 1-phosphate(2-)  (intracellular)
   Genes: SAR11_RS05780

4. Acetyl-CoA:D-glucosamine-1-phosphate N-acetyltransferase (MNXR2417_i), EC 2.3.1.157
   H(+) + CoA + N-acetyl-alpha-D-glucosamine 1-phosphate(2-) ⇌ acetyl-CoA(4-) + alpha-D-glucosamine 1-phosphate(1-)  (intracellular)
   Genes: SAR11_RS05780

5. D-Glucosamine 1-phosphate 1,6-phosphomutase (MNXR4183_i), EC 5.4.2.10, 5.4.2.2
   alpha-D-glucosamine 1-phosphate(1-) ⇌ 2-ammonio-2-deoxy-D-glucopyranose 6-phosphate(1-)  (intracellular)
   Genes: glmM

6. L-glutamine:D-fructose-6-phosphate isomerase (deaminating) (MNXR37162_i), EC 2.6.1.16
   L-glutamine zwitterion + beta-D-fructofuranose 6-phosphate(2-) ⇌ 2-ammonio-2-deoxy-D-glucopyranose 6-phosphate(1-) + L-glutamate  (intracellular)
   Genes: glmS

7. D-glucosamine-6-phosphate aminohydrolase (ketol isomerizing) (MNXR37125_i), EC 3.5.99.6
   H2O + 2-ammonio-2-deoxy-D-glucopyranose 6-phosphate(1-) ⇌ NH4(+) + beta-D-fructofuranose 6-phosphate(2-)  (intracellular)
   Genes: glmS

8. alpha-D-Glucose 6-phosphate ketol-isomerase (MNXR35757_i), EC 5.3.1.9
   beta-D-fructofuranose 6-phosphate(2-) ⇌ alpha-D-glucose 6-phosphate(2-)  (intracellular)
   Genes: SAR11_RS00780 or SAR11_RS02660

9. ATP:D-fructose 6-phosphotransferase (MNXR35952_i), EC 2.7.1.1, 2.7.1.4
   H(+) + ADP + beta-D-fructofuranose 6-phosphate(2-) ⇌ beta-D-fructofuranose + ATP  (intracellular)
   Genes: SAR11_RS01830

10. D-mannose-6-phosphate aldose-ketose-isomerase (MNXR35641_i), EC 5.3.1.8
   beta-D-fructofuranose 6-phosphate(2-) ⇌ D-mannopyranose 6-phosphate(2-)  (intracellular)
   Genes: SAR11_RS04810

11. D-mannose 6-phosphate 1,6-phosphomutase (MNXR4351_i), EC 5.4.2.8
   alpha-D-mannose 1-phosphate(2-) ⇌ D-mannopyranose 6-phosphate(2-)  (intracellular)
   Genes: SAR11_RS05820

12. GDP-L-fucose:NADP+ 4-oxidoreductase (3,5-epimerizing) (MNXR2597_i), EC 1.1.1.271
   H(+) + GDP-4-dehydro-6-deoxy-alpha-D-mannose(2-) + NADPH ⇌ GDP-beta-L-fucose(2-) + NADP(+)  (intracellular)
   Genes: SAR11_RS02895

13. UDP-N-acetylmuramate:NADP+ oxidoreductase (MNXR55988_i), EC 1.1.1.158
   H(+) + UDP-N-acetyl-3-O-(1-carboxylatovinyl)-alpha-D-glucosamine + NADPH ⇌ NADP(+) + UDP-N-acetyl-alpha-D-muramate  (intracellular)
   Genes: murB

14. CDP-4-dehydro-3,6-dideoxy-D-glucose:NADP+ 3-oxydoreductase (MNXR15327_i), EC 1.17.1.1
   H(+) + CDP-4-dehydro-6-deoxy-D-glucose(2-) + NADPH ⇌ CDP-4-dehydro-3,6-dideoxy-D-glucose(2-) + H2O + NADP(+)  (intracellular)
   Genes: SAR11_RS05080

15. CDP-4-dehydro-3,6-dideoxy-D-glucose:NAD+ 3-oxydoreductase (MNXR15326_i), EC 1.17.1.1
   H(+) + NADH(2-) + CDP-4-dehydro-6-deoxy-D-glucose(2-) ⇌ CDP-4-dehydro-3,6-dideoxy-D-glucose(2-) + H2O + NAD(+)  (intracellular)
   Genes: SAR11_RS05080

16. UDP-glucose:NAD+ 6-oxidoreductase (MNXR24865_i), EC 1.1.1.22
   H2O + UDP-D-glucose(2-) + 2 NAD(+) ⇌ 3 H(+) + 2 NADH(2-) + UDP-alpha-D-glucuronate(3-)  (intracellular)
   Genes: SAR11_RS05430

17. UDP-N-acetylmuramate:NADP+ oxidoreductase (MNXR56251_i), EC 1.1.1.158
   H(+) + NADH(2-) + UDP-N-acetyl-3-O-(1-carboxylatovinyl)-alpha-D-glucosamine ⇌ UDP-N-acetyl-alpha-D-muramate + NAD(+)  (intracellular)
   Genes: murB

18. GDP-mannose 4,6-hydro-lyase (GDP-4-dehydro-6-deoxy-D-mannose-forming) (MNXR2783_i), EC 4.2.1.47
   H2O + GDP-4-dehydro-6-deoxy-alpha-D-mannose(2-) ⇌ GDP-alpha-D-mannose  (intracellular)
   Genes: SAR11_RS00880 or gmd

19. UDP-glucose 4-epimerase (MNXR55998_i), EC 5.1.3.2
   UDP-D-glucose(2-) ⇌ UDP-alpha-D-galactose  (intracellular)
   Genes: galE or SAR11_RS02900

20. Phosphoenolpyruvate:UDP-N-acetyl-D-glucosamine 1-carboxyvinyl-transferase (MNXR55980_i), EC 2.5.1.7
   UDP-N-acetyl-alpha-D-glucosamine(2-) + phosphoenolpyruvate ⇌ UDP-N-acetyl-3-O-(1-carboxylatovinyl)-alpha-D-glucosamine + phosphate  (intracellular)
   Genes: murA

21. chitobiose N-acetylglucosaminohydrolase (MNXR5635_i), EC 3.2.1.52
   N,N'-diacetylchitobiose + H2O ⇌ 2 N-acetyl-D-glucosamine  (intracellular)
   Genes: SAR11_RS04860